SRR22360816_bin.25 (ParkinsonLab/Chicken_microbiome): palmitate biosynthesis II (type II fatty acid synthase)
Organism: an organism or community that the file does not name
84 reactions and 4 genes.

reaction | equation | compartment | EC | gene rule | PMID
Butanoate:CoA ligase (AMP-forming) | ATP + CoA + Butyrate → PPi + H+ + AMP + Butyryl-CoA | cytosol | 6.2.1.3 | - | -
Palmitate:CoA ligase (AMP-forming) | ATP + CoA + Palmitate → PPi + H+ + AMP + Palmitoyl-CoA | cytosol | 6.2.1.3 | - | -
FACOAL140(ISO) | ATP + CoA + fa1 → PPi + AMP + fa1coa | cytosol | 6.2.1.3 | - | -
FACOAL150(anteiso) | ATP + CoA + fa4 → PPi + AMP + fa4coa | cytosol | 6.2.1.3 | - | -
FACOAL150(ISO) | ATP + CoA + fa3 → PPi + AMP + fa3coa | cytosol | 6.2.1.3 | - | -
FACOAL160(ISO) | ATP + CoA + fa6 → PPi + AMP + fa6coa | cytosol | 6.2.1.3 | - | -
FACOAL170(anteiso) | ATP + CoA + fa12 → PPi + AMP + fa12coa | cytosol | 6.2.1.3 | - | -
FACOAL170(ISO) | ATP + CoA + fa11 → PPi + AMP + fa11coa | cytosol | 6.2.1.3 | - | -
Dodecanoyl-[acyl-carrier protein]:malonyl-CoA C-acyltransferase(decarboxylating, oxoacyl- and enoyl-reducing) | H+ + NADH + (2E)-Dodecenoyl-[acp] → NAD + Dodecanoyl-ACP | cytosol | 1.3.1.9 | k141_155335_4479_3715 | -
dodecanoyl-[acyl-carrier-protein]:malonyl-[acyl-carrier-protein] C-acyltransferase (decarboxylating) | H+ + Dodecanoyl-ACP + Malonyl-acyl-carrierprotein- → CO2 + ACP + 3-oxotetradecanoyl-acp | cytosol | 2.3.1.179, 2.3.1.41 | k141_92401_4888_3662 or k141_92401_7815_6907 | -
Dodecanoyl-[acyl-carrier-protein] hydrolase | H2O + Dodecanoyl-ACP → H+ + ACP + ddca | cytosol | 3.1.2.21 | k141_76225_3542_1449 | -
acyl-coenzyme A ligase | ATP + CoA + ddca → PPi + H+ + AMP + Lauroyl-CoA | cytosol | 6.2.1.3 | - | -
(3R)-3-Hydroxybutanoyl-[acyl-carrier-protein] hydro-lyase | (R)-3-Hydroxybutanoyl-[acyl-carrier protein] → H2O + But-2-enoyl-[acyl-carrier protein] | cytosol | 4.2.1.59, 4.2.1.58, 4.2.1.60, 4.2.1.61 | - | -
Butyryl-[acyl-carrier protein]:malonyl-CoA C-acyltransferase(decarboxylating, oxoacyl- and enoyl-reducing) | H+ + NADH + But-2-enoyl-[acyl-carrier protein] → NAD + Butyryl-ACP | cytosol | 1.3.1.9 | k141_155335_4479_3715 | -
butyryl-[acyl-carrier protein]:malonyl-[acyl-carrier-protein] C-acyltransferase (decarboxylating) | H+ + Butyryl-ACP + Malonyl-acyl-carrierprotein- → CO2 + ACP + 3-Oxohexanoyl-[acp] | cytosol | 2.3.1.179, 2.3.1.41 | k141_92401_4888_3662 or k141_92401_7815_6907 | -
3-hydroxyacyl-[acyl-carrier-protein] dehydratase (n-C4:0) | (R)-3-Hydroxyacyl-[acyl-carrier protein] ⇌ H2O + But-2-enoyl-[acyl-carrier protein] | cytosol | 4.2.1.59, 4.2.1.58, 4.2.1.60, 4.2.1.61 | - | -
(3R)-3-Hydroxybutanoyl-[acyl-carrier-protein] hydro-lyase | D-3-Hydroxyhexanoyl-[acp] ⇌ H2O + (2E)-Hexenoyl-[acp] | cytosol | 4.2.1.59, 4.2.1.58, 4.2.1.60, 4.2.1.61 | - | -
Hexanoyl-[acyl-carrier protein]:malonyl-CoA C-acyltransferase(decarboxylating, oxoacyl- and enoyl-reducing) | H+ + NADH + (2E)-Hexenoyl-[acp] → NAD + Hexanoyl-ACP | cytosol | 1.3.1.9 | k141_155335_4479_3715 | -
hexanoyl-[acyl-carrier protein]:malonyl-[acyl-carrier-protein] C-acyltransferase (decarboxylating) | H+ + Hexanoyl-ACP + Malonyl-acyl-carrierprotein- → CO2 + ACP + 3-oxooctanoyl-acp | cytosol | 2.3.1.179, 2.3.1.41 | k141_92401_4888_3662 or k141_92401_7815_6907 | -
(3R)-3-Hydroxypalmitoyl-[acyl-carrier-protein] hydro-lyase | R-3-hydroxypalmitoyl-acyl-carrierprotein- ⇌ H2O + (2E)-Hexadecenoyl-[acp] | cytosol | 4.2.1.59, 4.2.1.58, 4.2.1.60, 4.2.1.61 | - | -
Hexadecanoyl-[acyl-carrier protein]:malonyl-CoA C-acyltransferase(decarboxylating, oxoacyl- and enoyl-reducing) | H+ + NADH + (2E)-Hexadecenoyl-[acp] → NAD + hexadecanoyl-acp | cytosol | 1.3.1.9 | k141_155335_4479_3715 | -
trans hexadecenoyl-[acp] reductase | H+ + NADH + (2E)-Hexadecenoyl-[acp] → NAD + Palmitoyl-ACP | cytosol | 1.3.1.9 | k141_155335_4479_3715 | -
3-oxoacyl-[acyl-carrier-protein] synthase (n-C18:0) | H+ + Malonyl-acyl-carrierprotein- + Palmitoyl-ACP → CO2 + ACP + 3-Oxooctadecanoyl-[acyl-carrier protein] | cytosol | 2.3.1.179, 2.3.1.41 | k141_92401_4888_3662 | -
(3R)-3-Hydroxybutanoyl-[acyl-carrier-protein] hydro-lyase | (R)-3-Hydroxydecanoyl-[acyl-carrier protein] ⇌ H2O + (2E)-Decenoyl-[acp] | cytosol | 4.2.1.59, 4.2.1.58, 4.2.1.60, 4.2.1.61 | - | -
Decanoyl-[acyl-carrier protein]:malonyl-CoA C-acyltransferase(decarboxylating, oxoacyl- and enoyl-reducing) | H+ + NADH + (2E)-Decenoyl-[acp] → NAD + Decanoyl-ACP | cytosol | 1.3.1.9 | k141_155335_4479_3715 | -
Decanoyl-[acyl-carrier protein]:malonyl-[acyl-carrier-protein] C-acyltransferase (decarboxylating) | H+ + Decanoyl-ACP + Malonyl-acyl-carrierprotein- → CO2 + ACP + 3-oxododecanoyl-acp | cytosol | 2.3.1.179, 2.3.1.41 | k141_92401_4888_3662 or k141_92401_7815_6907 | -
fatty-acyl-ACP hydrolase | H2O + Decanoyl-ACP → H+ + ACP + Decanoate | cytosol | 3.1.2.14 | - | -
fatty-acid--CoA ligase (decanoate), peroxisomal | ATP + CoA + Decanoate → PPi + H+ + AMP + Decanoyl-CoA | cytosol | 6.2.1.3 | - | -
(3R)-3-Hydroxybutanoyl-[acyl-carrier-protein] hydro-lyase | (R)-3-Hydroxyoctanoyl-[acyl-carrier protein] → H2O + (2E)-Octenoyl-[acp] | cytosol | 4.2.1.59, 4.2.1.58, 4.2.1.60, 4.2.1.61 | - | -
Octanoyl-[acyl-carrier protein]:malonyl-CoA C-acyltransferase(decarboxylating, oxoacyl- and enoyl-reducing) | H+ + NADH + (2E)-Octenoyl-[acp] → NAD + Octanoyl-ACP | cytosol | 1.3.1.9 | k141_155335_4479_3715 | -
Octanoyl-[acyl-carrier protein]:malonyl-[acyl-carrier-protein] C-acyltransferase (decarboxylating) | H+ + Octanoyl-ACP + Malonyl-acyl-carrierprotein- → CO2 + 3-oxodecanoyl-acp + ACP | cytosol | 2.3.1.179, 2.3.1.41 | k141_92401_4888_3662 or k141_92401_7815_6907 | -
fatty-acyl-ACP hydrolase | H2O + Octanoyl-ACP → H+ + ACP + octanoate | cytosol | 3.1.2.14 | - | -
octanoyl-CoA ligase | ATP + CoA + octanoate → PPi + H+ + AMP + Octanoyl-CoA | cytosol | 6.2.1.3 | - | -
(3R)-3-Hydroxypalmitoyl-[acyl-carrier-protein] hydro-lyase | HMA ⇌ H2O + (2E)-Tetradecenoyl-[acp] | cytosol | 4.2.1.59, 4.2.1.58, 4.2.1.60, 4.2.1.61 | - | -
Tetradecanoyl-[acyl-carrier protein]:malonyl-CoA C-acyltransferase(decarboxylating, oxoacyl- and enoyl-reducing) | H+ + NADH + (2E)-Tetradecenoyl-[acp] → NAD + Myristoyl-ACP | cytosol | 1.3.1.9 | k141_155335_4479_3715 | -
Tetradecanoyl-[acyl-carrier protein]:malonyl-[acyl-carrier-protein] C-acyltransferase (decarboxylating) | H+ + Myristoyl-ACP + Malonyl-acyl-carrierprotein- → CO2 + ACP + 3-oxohexadecanoyl-acp | cytosol | 2.3.1.179, 2.3.1.41 | k141_92401_4888_3662 or k141_92401_7815_6907 | -
fatty-acyl-ACP hydrolase | H2O + Myristoyl-ACP → H+ + ACP + Myristic acid | cytosol | 3.1.2.14 | - | -
acyl-coenzyme A ligase | ATP + CoA + Myristic acid → PPi + H+ + AMP + Myristoyl-CoA | cytosol | 6.2.1.3 | - | -
acyl-[acyl-carrier-protein]:NAD+ oxidoreductase | H+ + NADH + trans-2,3-Dehydroacyl-[acyl-carrier protein] → NAD + Acyl-[acyl-carrier protein] | cytosol | 1.3.1.9 | k141_155335_4479_3715 | -
(3R)-3-Hydroxypalmitoyl-[acyl-carrier protein] hydro-lyase | R-3-hydroxypalmitoyl-acyl-carrierprotein- ⇌ H2O + 2-Hexadecenoyl-[acyl-carrier protein] | cytosol | 4.2.1.59, 4.2.1.58, 4.2.1.60, 4.2.1.61 | - | -
rxn07579 | H+ + NADH + (2E)-Octadecenoyl-[acp] → NAD + Stearoyl-[acyl-carrier protein] | cytosol | 1.3.1.9 | k141_155335_4479_3715 | -
RXN-9548 | H2O + Stearoyl-[acyl-carrier protein] → H+ + ACP + ocdca | cytosol | 3.1.2.14 | - | -
acyl-coenzyme A ligase | ATP + CoA + ocdca → PPi + H+ + AMP + strcoa | cytosol | 6.2.1.3 | - | -
3-hydroxyacyl-[acyl-carrier-protein] dehydratase (n-C12:1) | (R)-3-hydroxy-cis-dodec-5-enoyl-[acyl-carrier protein] → H2O + trans-3-cis-5-dodecenoyl-[acyl-carrier protein] | cytosol | 4.2.1.59, 4.2.1.58, 4.2.1.60, 4.2.1.61 | - | -
enoyl-[acyl-carrier-protein] reductase (NADH) (n-C12:1) | H+ + NADH + trans-3-cis-5-dodecenoyl-[acyl-carrier protein] ⇌ NAD + cis-dodec-5-enoyl-[acyl-carrier protein] | cytosol | 1.3.1.9 | k141_155335_4479_3715 | -
3-oxoacyl-[acyl-carrier-protein] synthase (n-C14:1) | H+ + Malonyl-acyl-carrierprotein- + cis-dodec-5-enoyl-[acyl-carrier protein] → CO2 + ACP + 3-oxo-cis-myristol-7-eoyl-[acyl-carrier protein] | cytosol | 2.3.1.179, 2.3.1.41 | k141_92401_4888_3662 | -
3-hydroxyacyl-[acyl-carrier-protein] dehydratase (n-C14:1) | (R)-3-hydroxy-cis-myristol-7-eoyl-[acyl-carrier protein] → H2O + trans-3-cis-7-myristoleoyl-[acyl-carrier protein] | cytosol | 4.2.1.59, 4.2.1.58, 4.2.1.60, 4.2.1.61 | - | -
enoyl-[acyl-carrier-protein] reductase (NADH) (n-C14:1) | H+ + NADH + trans-3-cis-7-myristoleoyl-[acyl-carrier protein] ⇌ NAD + Tetradecenoyl-ACP | cytosol | 1.3.1.9 | k141_155335_4479_3715 | -
3-oxoacyl-[acyl-carrier-protein] synthase (n-C16:1) | H+ + Malonyl-acyl-carrierprotein- + Tetradecenoyl-ACP → CO2 + ACP + 3-oxo-cis-palm-9-eoyl-[acyl-carrier protein] | cytosol | 2.3.1.179, 2.3.1.41 | k141_92401_4888_3662 | -
3-hydroxyacyl-[acyl-carrier-protein] dehydratase (n-C16:1) | (R)-3-hydroxy-cis-palm-9-eoyl-[acyl-carrier protein] → H2O + trans-3-cis-9-palmitoleoyl-[acyl-carrier protein] | cytosol | 4.2.1.59, 4.2.1.58, 4.2.1.60, 4.2.1.61 | - | -
enoyl-[acyl-carrier-protein] reductase (NADH) (n-C16:1) | H+ + NADH + trans-3-cis-9-palmitoleoyl-[acyl-carrier protein] ⇌ NAD + Hexadecenoyl-ACP | cytosol | 1.3.1.9 | k141_155335_4479_3715 | -
3-oxoacyl-[acyl-carrier-protein] synthase (n-C18:1) | H+ + Malonyl-acyl-carrierprotein- + Hexadecenoyl-ACP → CO2 + ACP + 3-oxo-cis-vacc-11-enoyl-[acyl-carrier protein] | cytosol | 2.3.1.179, 2.3.1.41 | k141_92401_4888_3662 | -
3-hydroxyacyl-[acyl-carrier-protein] dehydratase (n-C18:0) | R-3-Hydroxyoctadecanoyl-acyl-carrierprotein- → H2O + trans-octadec-2-enoyl-[acyl-carrier protein] | cytosol | 4.2.1.59, 4.2.1.58, 4.2.1.60, 4.2.1.61 | - | -
3-hydroxyacyl-[acyl-carrier-protein] dehydratase (n-C18:1) | (R)-3-hydroxy-cis-vacc-11-enoyl-[acyl-carrier protein] → H2O + trans-3-cis-11-vacceoyl-[acyl-carrier protein] | cytosol | 4.2.1.59, 4.2.1.58, 4.2.1.60, 4.2.1.61 | - | -
enoyl-[acyl-carrier-protein] reductase (NADH) (n-C18:1) | H+ + NADH + trans-3-cis-11-vacceoyl-[acyl-carrier protein] ⇌ NAD + Octadecenoyl-ACP | cytosol | 1.3.1.9 | k141_155335_4479_3715 | -
3-oxoacyl-[acyl-carrier-protein] synthase (n-C12:1) | H+ + Malonyl-acyl-carrierprotein- + cis-dec-3-enoyl-[acyl-carrier protein] → CO2 + ACP + 3-oxo-cis-dodec-5-enoyl-[acyl-carrier protein] | cytosol | 2.3.1.179, 2.3.1.41 | k141_92401_4888_3662 | -
fatty-acid-CoA ligase (decanoate transport via vectoral Co-A coupling) | ATP [cytosol] + CoA [cytosol] + H+ [extracellular space] + Decanoate [extracellular space] → PPi [cytosol] + 2 H+ [cytosol] + AMP [cytosol] + Decanoyl-CoA [cytosol] | several | 6.2.1.3 | - | -
fatty-acid-CoA ligase (dodecanoate transport via vectoral Co-A coupling) | ATP [cytosol] + CoA [cytosol] + H+ [extracellular space] + ddca [extracellular space] → PPi [cytosol] + 2 H+ [cytosol] + AMP [cytosol] + Lauroyl-CoA [cytosol] | several | 6.2.1.3 | - | -
fatty-acid-CoA ligase (tetradecanoate transport via vectoral Co-A coupling) | ATP [cytosol] + CoA [cytosol] + H+ [extracellular space] + Myristic acid [extracellular space] → PPi [cytosol] + 2 H+ [cytosol] + AMP [cytosol] + Myristoyl-CoA [cytosol] | several | 6.2.1.3 | - | -
fatty-acid-CoA ligase (tetradecenoate transport via vectoral Co-A coupling) | ATP [cytosol] + CoA [cytosol] + H+ [extracellular space] + tetradecenoate [extracellular space] → PPi [cytosol] + H+ [cytosol] + AMP [cytosol] + Tetradecenoyl-CoA [cytosol] | several | 6.2.1.3 | - | -
fatty-acid-CoA ligase (hexadecanoate transport via vectoral Co-A coupling) | ATP [cytosol] + CoA [cytosol] + H+ [extracellular space] + Palmitate [extracellular space] → PPi [cytosol] + 2 H+ [cytosol] + AMP [cytosol] + Palmitoyl-CoA [cytosol] | several | 6.2.1.3 | - | -
fatty-acid-CoA ligase (hexadecenoate transport via vectoral Co-A coupling) | ATP [cytosol] + CoA [cytosol] + H+ [extracellular space] + hexadecenoate [extracellular space] → PPi [cytosol] + H+ [cytosol] + AMP [cytosol] + Hexadecenoyl-CoA [cytosol] | several | 6.2.1.3 | - | -
fatty-acid-CoA ligase (octadecanoate transport via vectoral Co-A coupling) | ATP [cytosol] + CoA [cytosol] + H+ [extracellular space] + ocdca [extracellular space] → PPi [cytosol] + 2 H+ [cytosol] + AMP [cytosol] + strcoa [cytosol] | several | 6.2.1.3 | - | -
fatty-acid-CoA ligase (octadecenoate transport via vectoral Co-A coupling) | ATP [cytosol] + CoA [cytosol] + H+ [extracellular space] + octadecenoate [extracellular space] → PPi [cytosol] + H+ [cytosol] + AMP [cytosol] + Octadecenoyl-CoA [cytosol] | several | 6.2.1.3 | - | -
fatty-acid-CoA ligase (hexanoate transport via vectoral Co-A coupling) | ATP [cytosol] + CoA [cytosol] + H+ [extracellular space] + Hexanoate [extracellular space] → PPi [cytosol] + 2 H+ [cytosol] + AMP [cytosol] + Hexanoyl-CoA [cytosol] | several | 6.2.1.3 | - | -
fatty-acid-CoA ligase (octanoate transport via vectoral Co-A coupling) | ATP [cytosol] + CoA [cytosol] + H+ [extracellular space] + octanoate [extracellular space] → PPi [cytosol] + 2 H+ [cytosol] + AMP [cytosol] + Octanoyl-CoA [cytosol] | several | 6.2.1.3 | - | -
fatty-acid--CoA ligase (octadecynoate) | ATP + CoA + octadecynoate → PPi + AMP + Octadecynoyl-CoA | cytosol | 6.2.1.3 | - | -
fatty-acyl-ACP hydrolase | H2O + Octadecanoyl-ACP → H+ + ACP + ocdca | cytosol | 3.1.2.14 | - | -
fatty-acid--CoA ligase (Iso-C16:1) | ATP + CoA + Fatty acid (Iso-C16:1) ⇌ PPi + H+ + AMP + Iso-C16:1 CoA | cytosol | 6.2.1.3 | - | -
fatty-acid--CoA ligase (anteiso-C17:1) | ATP + CoA + Fatty acid (Anteiso-C17:1) ⇌ PPi + H+ + AMP + Anteiso-C17:1 CoA | cytosol | 6.2.1.3 | - | -
fatty-acid--CoA ligase (Iso-C17:1) | ATP + CoA + Fatty acid (Iso-C17:1) ⇌ PPi + H+ + AMP + Iso-C17:1 CoA | cytosol | 6.2.1.3 | - | -
fatty-acid--CoA ligase (Iso-C14:0) | ATP + CoA + fa1 → PPi + AMP + Iso-C14:0 CoA | cytosol | 6.2.1.3 | - | -
fatty-acid--CoA ligase (anteiso-C15:0) | ATP + CoA + fa4 → PPi + AMP + Anteiso-C15:0 CoA | cytosol | 6.2.1.3 | - | -
fatty-acid--CoA ligase (Iso-C15:0) | ATP + CoA + fa3 → PPi + AMP + Iso-C15:0 CoA | cytosol | 6.2.1.3 | - | -
fatty-acid--CoA ligase (Iso-C16:0) | ATP + CoA + fa6 → PPi + AMP + Iso-C16:0 CoA | cytosol | 6.2.1.3 | - | -
fatty-acid--CoA ligase (Iso-C17:0) | ATP + CoA + fa11 → PPi + AMP + Iso-C17:0 CoA | cytosol | 6.2.1.3 | - | -
acyl coa transferase (c18:1(c9)) | ATP + CoA + Oleate → PPi + H+ + AMP + cis-octadec-9-enoyl-coa | cytosol | 6.2.1.3 | - | -
b-ketoacyl synthetase (Iso-C14:0) | 12 H+ + 8 NADPH + 4 Malonyl-acyl-carrierprotein- + Iso-C6:0 ACP → 4 H2O + 8 NADP + 4 CO2 + 4 ACP + Iso-C14:0 ACP | cytosol | 2.3.1.179, 2.3.1.41 | k141_92401_4888_3662 | -
b-ketoacyl synthetase (Iso-C15:0) | 12 H+ + 8 NADPH + 4 Malonyl-acyl-carrierprotein- + Iso-C7:0 ACP → 4 H2O + 8 NADP + 4 CO2 + 4 ACP + iso-C15:0 ACP | cytosol | 2.3.1.179, 2.3.1.41 | k141_92401_4888_3662 | -
b-ketoacyl synthetase (C15:0) | 15 H+ + 10 NADPH + 5 Malonyl-acyl-carrierprotein- + Fatty Acid (n-C5:0 ACP) → 5 H2O + 10 NADP + 5 CO2 + 5 ACP + pentadecanoyl-ACP (n-C15:0ACP) | cytosol | 2.3.1.179, 2.3.1.41 | k141_92401_4888_3662 | -
b-ketoacyl synthetase (Iso-C16:0) | 15 H+ + 10 NADPH + 5 Malonyl-acyl-carrierprotein- + Iso-C6:0 ACP → 5 H2O + 10 NADP + 5 CO2 + 5 ACP + Iso-C16:0 ACP | cytosol | 2.3.1.179, 2.3.1.41 | k141_92401_4888_3662 | -
b-ketoacyl synthetase (C17:0) | 18 H+ + 12 NADPH + 6 Malonyl-acyl-carrierprotein- + Fatty Acid (n-C5:0 ACP) → 6 H2O + 12 NADP + 6 CO2 + 6 ACP + heptadecanoyl-ACP (n-C17:0ACP) | cytosol | 2.3.1.179, 2.3.1.41 | k141_92401_4888_3662 | -
MALONYL-ACPDECARBOX-RXN | H+ + Malonyl-acyl-carrierprotein- → CO2 + Acetyl-ACP | cytosol | 2.3.1.179, 2.3.1.41 | k141_92401_4888_3662 | -
Acyl-[acyl-carrier-protein]:malonyl-[acyl-carrier-protein] C-acyltransferase (decarboxylating) | H+ + Malonyl-acyl-carrierprotein- + Acetyl-ACP → CO2 + ACP + Acetoacetyl-ACP | cytosol | 2.3.1.179, 2.3.1.41 | k141_92401_4888_3662 or k141_92401_7815_6907 | -

Genes: k141_155335_4479_3715, k141_92401_4888_3662, k141_92401_7815_6907, k141_76225_3542_1449